Pichia stipitis (Fxe/biomodels): Ubiquinone and other terpenoid-quinone biosynthesis
Organism: Scheffersomyces stipitis
9 reactions.

1. Coq2 (r492)
   all-trans-Hexaprenyl diphosphate + 4-Hydroxybenzoate => Diphosphate + 3-Hexaprenyl-4-hydroxybenzoate  (mitochondria)

2. Enzyme not yet characterized (r1278)
   Oxygen + 3-Hexaprenyl-4-hydroxybenzoate => 3-Hexaprenyl-4,5-dihydroxybenzoate  (mitochondria)

3. Coq3 (r300)
   S-Adenosyl-L-methionine + 3-Hexaprenyl-4,5-dihydroxybenzoate => H+ + S-Adenosyl-L-homocysteine + 3-Hexaprenyl-4-hydroxy-5-methoxybenzoate  (mitochondria)

4. 3-Hexaprenyl-4-hydroxy-5-methoxybenzoate (r1279)
   3-Hexaprenyl-4-hydroxy-5-methoxybenzoate => CO2 + 2-Hexaprenyl-6-methoxyphenol  (mitochondria)

5. Coq5 (r1280)
   Oxygen + 2-Hexaprenyl-6-methoxyphenol => H2O + 2-Hexaprenyl-6-methoxy-1,4-benzoquinone  (mitochondria)

6. ubiquinone/menaquinone biosynthesis methyltransferase (r296)
   S-Adenosyl-L-methionine + 2-Hexaprenyl-6-methoxy-1,4-benzoquinone => S-Adenosyl-L-homocysteine + 2-Hexaprenyl-3-methyl-6-methoxy-1,4-benzoquinone  (mitochondria)

7. Coq7 (r126)
   H+ + Oxygen + NADPH + 2-Hexaprenyl-3-methyl-6-methoxy-1,4-benzoquinone => H2O + NADP+ + 2-Hexaprenyl-3-methyl-5-hydroxy-6-methoxy-1,4-benzoquinone  (mitochondria)

8. S-adenosyl-L-methionine:2-hexaprenyl-3-methyl-5-hydroxy-6-methoxy- (r299)
   S-Adenosyl-L-methionine + 2-Hexaprenyl-3-methyl-5-hydroxy-6-methoxy-1,4-benzoquinone => Ubiquinone + S-Adenosyl-L-homocysteine  (mitochondria)

9. chorismate pyruvate-lyase (4-hydroxybenzoate-forming) (r880)
   Chorismate => Pyruvate + 4-Hydroxybenzoate  (cytosol)